Anaerotruncus_sp__G3(2012)_SEED_model (LuisSoares/MMinte): Glycine, serine and threonine metabolism
Organism: Anaerotruncus sp. G3(2012)
19 reactions and 37 genes.
The model file names no subsystems; reactions are grouped by the subsystem or pathway that their identifiers have in BiGG, VMH, KEGG or MetaCyc, so a group may be only a fragment of its pathway.

1. ATP:L-aspartate 4-phosphotransferase, EC 2.7.2.4
   ATP + L-Aspartate <=> ADP + 4-Phospho-L-aspartate  (cytosol_0)
   Genes: fig|1235835.3.peg.30 or (fig|1235835.3.peg.1038 or RefSeq.1235835.3.ASTA01000018.CDS.135060.135920.fwd)

2. L-Aspartate-4-semialdehyde:NADP+ oxidoreductase (phosphorylating), EC 1.2.1.11
   NADPH + H+ + 4-Phospho-L-aspartate => NADP + Phosphate + L-Aspartate4-semialdehyde  (cytosol_0)
   Genes: (fig|1235835.3.peg.1657 or RefSeq.1235835.3.ASTA01000031.CDS.268781.269860.rev) or (fig|1235835.3.peg.1657 or RefSeq.1235835.3.ASTA01000031.CDS.268781.269860.rev)

3. L-Homoserine:NAD+ oxidoreductase, EC 1.1.1.3
   NAD + L-Homoserine <=> NADH + H+ + L-Aspartate4-semialdehyde  (cytosol_0)
   Genes: fig|1235835.3.peg.28 or fig|1235835.3.peg.28

4. L-Homoserine:NADP+ oxidoreductase, EC 1.1.1.3
   NADP + L-Homoserine <=> NADPH + H+ + L-Aspartate4-semialdehyde  (cytosol_0)
   Genes: fig|1235835.3.peg.28 or fig|1235835.3.peg.28

5. ATP:(R)-glycerate 3-phosphotransferase, EC 2.7.1.31
   ATP + Glycerate <=> ADP + H+ + 3-Phosphoglycerate  (cytosol_0)
   Genes: fig|1235835.3.peg.2432 or fig|1235835.3.peg.3269

6. 3-Phospho-D-glycerate:NAD+ 2-oxidoreductase, EC 1.1.1.95
   NAD + 3-Phosphoglycerate <=> NADH + H+ + 3-Phosphonooxypyruvate  (cytosol_0)
   Genes: (fig|1235835.3.peg.2433 or fig|1235835.3.peg.2143 or fig|1235835.3.peg.332 or fig|1235835.3.peg.1293 or fig|1235835.3.peg.1122) or RefSeq.1235835.3.ASTA01000006.CDS.97769.98710.fwd

7. 3-Phosphoserine:2-oxoglutarate aminotransferase, EC 2.6.1.52
   2-Oxoglutarate + phosphoserine <=> L-Glutamate + 3-Phosphonooxypyruvate  (cytosol_0)
   Genes: fig|1235835.3.peg.2144

8. D-Glycerate:NADP+ 2-oxidoreductase, EC 1.1.1.79, 1.1.1.81
   NADP + Glycerate <=> NADPH + H+ + Hydroxypyruvate  (cytosol_0)
   Genes: RefSeq.1235835.3.ASTA01000065.CDS.10182.11432.fwd or RefSeq.1235835.3.ASTA01000065.CDS.10182.11432.fwd

9. D Glycerate NAD 2 oxidoreductase, EC 1.1.1.26, 1.1.1.29, 1.1.1.81
   NAD + Glycerate <=> NADH + H+ + Hydroxypyruvate  (cytosol_0)
   Genes: RefSeq.1235835.3.ASTA01000065.CDS.10182.11432.fwd or RefSeq.1235835.3.ASTA01000065.CDS.10182.11432.fwd

10. ATP:L-homoserine O-phosphotransferase, EC 2.7.1.39
   ATP + L-Homoserine <=> ADP + H+ + O-Phospho-L-homoserine  (cytosol_0)
   Genes: fig|1235835.3.peg.29 or RefSeq.1235835.3.ASTA01000001.CDS.26640.27542.fwd

11. O phospho L homoserine phosphate lyase adding waterL threonine forming, EC 4.2.3.1, 4.2.99.2
   H2O + O-Phospho-L-homoserine => Phosphate + L-Threonine  (cytosol_0)
   Genes: fig|1235835.3.peg.1803 or RefSeq.1235835.3.ASTA01000036.CDS.21819.23309.rev

12. rxn12191, EC 1.1.1.-, 1.1.1.1
   NADP + Choline <=> NADPH + H+ + Betaine aldehyde  (cytosol_0)
   Genes: fig|1235835.3.peg.2758 or fig|1235835.3.peg.213

13. choline dehydrogenase, EC 1.1.1.1
   NAD + Choline <=> NADH + H+ + Betaine aldehyde  (cytosol_0)
   Genes: fig|1235835.3.peg.2758 or fig|1235835.3.peg.213

14. L-serine ammonia-lyase, EC 4.2.1.13, 4.3.1.17, 4.3.1.19
   L-Serine => NH3 + Pyruvate  (cytosol_0)
   Genes: (fig|1235835.3.peg.1890 or fig|1235835.3.peg.1764) and (fig|1235835.3.peg.1889 or fig|1235835.3.peg.1764)

15. dihydrolipoylprotein:NAD+ oxidoreductase, EC 1.8.1.4
   NAD + Dihydrolipolprotein <=> NADH + H+ + Lipoylprotein  (cytosol_0)
   Genes: fig|1235835.3.peg.256 or ((fig|1235835.3.peg.252 or RefSeq.1235835.3.ASTA01000006.CDS.12337.12714.fwd) and unknown gene) or ((fig|1235835.3.peg.252 or RefSeq.1235835.3.ASTA01000006.CDS.12337.12714.fwd) and (fig|1235835.3.peg.253 or fig|1235835.3.peg.3288) and (fig|1235835.3.peg.3289 or fig|1235835.3.peg.254))

16. glycine lipoylprotein oxidoreductase decarboxylating and acceptor aminomethylating, EC 1.4.4.2
   Glycine + H+ + Lipoylprotein => CO2 + S-Aminomethyldihydrolipoylprotein  (cytosol_0)
   Genes: (fig|1235835.3.peg.3289 or fig|1235835.3.peg.254) or (fig|1235835.3.peg.253 or fig|1235835.3.peg.3288)

17. S aminomethyldihydrolipoylprotein 6S tetrahydrofolate aminomethyltransferase ammonia forming, EC 2.1.2.10
   Tetrahydrofolate + S-Aminomethyldihydrolipoylprotein => NH3 + 5-10-Methylenetetrahydrofolate + Dihydrolipolprotein  (cytosol_0)
   Genes: ((fig|1235835.3.peg.252 or RefSeq.1235835.3.ASTA01000006.CDS.12337.12714.fwd) and fig|1235835.3.peg.251) or (RefSeq.1235835.3.ASTA01000031.CDS.123609.124208.fwd or fig|1235835.3.peg.1508)

18. 5,10-Methylenetetrahydrofolate:glycine hydroxymethyltransferase, EC 2.1.2.1
   H2O + Glycine + 5-10-Methylenetetrahydrofolate <=> L-Serine + Tetrahydrofolate  (cytosol_0)
   Genes: fig|1235835.3.peg.257

19. L serine hydro lyase adding 1 C indol 3 ylglycerol 3 phosphate L tryptophan and glyceraldehyde 3 phosphate forming, EC 4.2.1.20
   L-Serine + Indoleglycerol phosphate => H2O + L-Tryptophan + Glyceraldehyde3-phosphate  (cytosol_0)
   Genes: fig|1235835.3.peg.2529

Genes: fig|1235835.3.peg.1890, fig|1235835.3.peg.1764, fig|1235835.3.peg.1889, fig|1235835.3.peg.256, fig|1235835.3.peg.252, RefSeq.1235835.3.ASTA01000006.CDS.12337.12714.fwd, fig|1235835.3.peg.253, fig|1235835.3.peg.3288, fig|1235835.3.peg.3289, fig|1235835.3.peg.254, fig|1235835.3.peg.30, fig|1235835.3.peg.1038, RefSeq.1235835.3.ASTA01000018.CDS.135060.135920.fwd, fig|1235835.3.peg.2432, fig|1235835.3.peg.3269, fig|1235835.3.peg.257, fig|1235835.3.peg.28, fig|1235835.3.peg.1657, RefSeq.1235835.3.ASTA01000031.CDS.268781.269860.rev, RefSeq.1235835.3.ASTA01000065.CDS.10182.11432.fwd, fig|1235835.3.peg.29, RefSeq.1235835.3.ASTA01000001.CDS.26640.27542.fwd, fig|1235835.3.peg.2758, fig|1235835.3.peg.213, fig|1235835.3.peg.1803, RefSeq.1235835.3.ASTA01000036.CDS.21819.23309.rev, fig|1235835.3.peg.2433, fig|1235835.3.peg.2143, fig|1235835.3.peg.332, fig|1235835.3.peg.1293, fig|1235835.3.peg.1122, RefSeq.1235835.3.ASTA01000006.CDS.97769.98710.fwd, fig|1235835.3.peg.251, RefSeq.1235835.3.ASTA01000031.CDS.123609.124208.fwd, fig|1235835.3.peg.1508, fig|1235835.3.peg.2529, fig|1235835.3.peg.2144